# Cardiolipin Biosynthesis CL(i-15:0/18:0/a-21:0/23:0) (SMP0320779)

Organism: Mus musculus
Category: Metabolite Pathway / Metabolic

## Description
Cardiolipin (CL) is an important component of the inner mitochondrial membrane where it constitutes about 20% of the total lipid composition. It is essential for the optimal function of numerous enzymes that are involved in mitochondrial energy metabolism (Wikipedia). Cardiolipin biosynthesis occurs mainly in the mitochondria, but there also exists an alternative synthesis route for CDP-diacylglycerol that takes place in the endoplasmic reticulum. This second route may supplement this pathway. All membrane-localized enzymes are coloured dark green in the image. First, dihydroxyacetone phosphate (or glycerone phosphate) from glycolysis is used by the cytosolic enzyme glycerol-3-phosphate dehydrogenase [NAD(+)] to synthesize sn-glycerol 3-phosphate. Second, the mitochondrial outer membrane enzyme glycerol-3-phosphate acyltransferase esterifies an acyl-group to the sn-1 position of sn-glycerol 3-phosphate to form 1-acyl-sn-glycerol 3-phosphate (lysophosphatidic acid or LPA). Third, the enzyme 1-acyl-sn-glycerol-3-phosphate acyltransferase converts LPA into phosphatidic acid (PA or 1,2-diacyl-sn-glycerol 3-phosphate) by esterifying an acyl-group to the sn-2 position of the glycerol backbone. PA is then transferred to the inner mitochondrial membrane to continue cardiolipin synthesis. Fourth, magnesium-dependent phosphatidate cytidylyltransferase catalyzes the conversion of PA into CDP-diacylglycerol. Fifth, CDP-diacylglycerol--glycerol-3-phosphate 3-phosphatidyltransferase synthesizes phosphatidylglycerophosphate (PGP). Sixth, phosphatidylglycerophosphatase and protein-tyrosine phosphatase dephosphorylates PGP to form phosphatidylglycerol (PG). Last, cardiolipin synthase catalyzes the synthesis of cardiolipin by transferring a phosphatidyl group from a second CDP-diacylglycerol to PG. It requires a divalent metal cation cofactor.

## Proteins
Glycerol-3-phosphate dehydrogenase [NAD(+)], cytoplasmic (Gpd1, P13707); Glycerol-3-phosphate dehydrogenase [NAD(+)], cytoplasmic (Gpd1, Q5DTS5); 1-Acyl-sn-glycerol-3-phosphate acyltransferase epsilon (Agpat5, Q9D1E8); 1-acyl-sn-glycerol-3-phosphate acyltransferase epsilon (Agpat5, Q8CGN6); Phosphatidate cytidylyltransferase 2 (Cds2, Q99L43); Phosphatidate cytidylyltransferase 2 (Cds2, Q6NSU1); CDP-diacylglycerol--glycerol-3-phosphate 3-phosphatidyltransferase, mitochondrial (Pgs1, Q8BHF7); CDP-diacylglycerol--glycerol-3-phosphate 3-phosphatidyltransferase, mitochondrial (Pgs1, Q8R4R7); Phosphatidylglycerophosphatase and protein-tyrosine phosphatase 1 (Ptpmt1, Q66GT5); Phosphatidylglycerophosphatase and protein-tyrosine phosphatase 1 (Ptpmt1, Q9D622); Glycerol-3-phosphate acyltransferase; Cardiolipin synthase

## Genes in the diagram
Gpam, Crls1

## Metabolites
Coenzyme A; Cytidine monophosphate; Cytidine triphosphate; Dihydroxyacetone phosphate; Glycerol 3-phosphate; Hydrogen Ion; Isopentadecanoyl-CoA; LysoPA(i-15:0/0:0); NAD; NADH; PA(i-15:0/18:0); PG(16:0/16:0); Phosphate; Pyrophosphate; Stearoyl-CoA; Water

## Reactions among these elements
1. Dihydroxyacetone phosphate + NADH => Glycerol 3-phosphate + NAD; catalysed by Glycerol-3-phosphate dehydrogenase [NAD(+)], cytoplasmic (Gpd1)
2. Isopentadecanoyl-CoA + Glycerol 3-phosphate => Coenzyme A + LysoPA(i-15:0/0:0); catalysed by Glycerol-3-phosphate acyltransferase

## References
PMID 3027100, PMID 3755721, PMID 3015943, PMID 1721057, PMID 16682971, PMID 16141072